AGORA2 Bacillus pumilus TUAT1: Plant polysaccharide degradation
Organism: Bacillus pumilus TUAT1
5 reactions and 2 genes.

reaction | equation | compartment | EC | gene rule | PMID
arabinotriose arabinosidase | Arabinotriose + 2 H2O => 3 L-arabinose | extracellular space | 3.2.1.55 | Bacillus_pumilus_TUAT1__.RAST.CDS.2659 | -
a-galactosidase (melibiose) | H2O + Melibiose => D-Galactose + D-glucose | cytosol | 3.2.1.22 | Bacillus_pumilus_TUAT1__.RAST.CDS.1813 | -
a-galactosidase (stachyose) | H2O + Stachyose <=> D-Galactose + Raffinose | cytosol | 3.2.1.22 | Bacillus_pumilus_TUAT1__.RAST.CDS.1813 | -
Raffinose galactohydrolase | H2O + Raffinose => D-Galactose + Sucrose | cytosol | 3.2.1.22 | Bacillus_pumilus_TUAT1__.RAST.CDS.1813 | -
sucrose hydrolyzing enzyme | H2O + Sucrose => D-Fructose + D-glucose | cytosol | 3.2.1.26 | - | -